I49 (AGStecher/OMM12-Resource): guanosine nucleotides degradation I
Organism: Limosilactobacillus reuteri
27 reactions and 4 genes.

1. Adenosine 5'-monophosphate phosphohydrolase (rxn00132_c0), EC 3.1.3.5
   H2O + AMP => Phosphate + Adenosine  (cytosol)
   Genes: QQR15034_1

2. Adenosine ribohydrolase (rxn00927_c0), EC 3.2.2.1
   H2O + Adenosine => Adenine + D-Ribose  (cytosol)
   Genes: QQR14079_1 or QQR14814_1 or QQR15487_1

3. Xanthosine ribohydrolase (rxn01545_c0), EC 3.2.2.1
   H2O + Xanthosine <=> D-Ribose + XAN  (cytosol)
   Genes: QQR14079_1 or QQR14814_1

4. N-D-ribosylpurine ribohydrolase (rxn01683_c0), EC 3.2.2.1
   H2O + Nebularine <=> D-Ribose + Purine  (cytosol)
   Genes: QQR14079_1 or QQR14814_1

5. N-D-ribosylpurine ribohydrolase (rxn15319_c0), EC 3.2.2.1
   H2O + Nebularine <=> Purine + beta-D-Ribofuranose  (cytosol)
   Genes: QQR14079_1 or QQR14814_1

6. Adenosine ribohydrolase (rxn15162_c0), EC 3.2.2.1
   H2O + Adenosine <=> Adenine + beta-D-Ribofuranose  (cytosol)
   Genes: QQR14079_1 or QQR14814_1 or QQR15487_1

7. Guanosine ribohydrolase (rxn15229_c0), EC 3.2.2.1
   H2O + Guanosine <=> Guanine + beta-D-Ribofuranose  (cytosol)
   Genes: QQR14079_1 or QQR14814_1

8. Inosine ribohydrolase (rxn15248_c0), EC 3.2.2.1
   H2O + Inosine <=> HYXN + beta-D-Ribofuranose  (cytosol)
   Genes: QQR14079_1 or QQR14814_1 or QQR15487_1

9. Xanthosine ribohydrolase (rxn15307_c0), EC 3.2.2.1
   H2O + Xanthosine <=> XAN + beta-D-Ribofuranose  (cytosol)
   Genes: QQR14079_1 or QQR14814_1

10. Cytidine-5'-monophosphate phosphohydrolase (rxn00363_c0), EC 3.1.3.5
   H2O + CMP => Phosphate + Cytidine  (cytosol)
   Genes: QQR15034_1

11. Uridine 5'-monophosphate phosphohydrolase (rxn00708_c0), EC 3.1.3.5
   H2O + UMP => Phosphate + Uridine  (cytosol)
   Genes: QQR15034_1

12. Inosine 5'-monophosphate phosphohydrolase (rxn00831_c0), EC 3.1.3.5
   H2O + IMP => Phosphate + Inosine  (cytosol)
   Genes: QQR15034_1

13. Inosine ribohydrolase (rxn01299_c0), EC 3.2.2.1
   H2O + Inosine => D-Ribose + HYXN  (cytosol)
   Genes: QQR14079_1 or QQR14814_1 or QQR15487_1

14. Guanosine 5'-monophosphate phosphohydrolase (rxn00913_c0), EC 3.1.3.5
   H2O + GMP => Phosphate + Guanosine  (cytosol)
   Genes: QQR15034_1

15. Guanosine ribohydrolase (rxn01226_c0), EC 3.2.2.1
   H2O + Guanosine => D-Ribose + Guanine  (cytosol)
   Genes: QQR14079_1 or QQR14814_1

16. Thymidylate 5'-phosphohydrolase (rxn01145_c0), EC 3.1.3.5
   H2O + dTMP => Phosphate + Thymidine  (cytosol)
   Genes: QQR15034_1

17. 2'-Deoxycytidine 5'-monophosphate phosphohydrolase (rxn01218_c0), EC 3.1.3.5
   H2O + dCMP => Phosphate + Deoxycytidine  (cytosol)
   Genes: QQR15034_1

18. 2'-Deoxyguanosine 5'-monophosphate phosphohydrolase (rxn01445_c0), EC 3.1.3.5
   H2O + dGMP => Phosphate + Deoxyguanosine  (cytosol)
   Genes: QQR15034_1

19. 2'-Deoxyadenosine 5'-monophosphate phosphohydrolase (rxn01507_c0), EC 3.1.3.5
   H2O + dAMP => Phosphate + Deoxyadenosine  (cytosol)
   Genes: QQR15034_1

20. 2'-Deoxyuridine 5'-monophosphate phosphohydrolase (rxn01521_c0), EC 3.1.3.5
   H2O + dUMP => Phosphate + Deoxyuridine  (cytosol)
   Genes: QQR15034_1

21. Nicotinamide ribonucleotide phosphohydrolase (rxn01670_c0), EC 3.1.3.5
   H2O + Nicotinamide ribonucleotide => Phosphate + N-Ribosylnicotinamide  (cytosol)
   Genes: QQR15034_1

22. N-Ribosylnicotinamide ribohydrolase (rxn00942_c0), EC 3.2.2.1
   H2O + N-Ribosylnicotinamide => H+ + D-Ribose + Nicotinamide  (cytosol)
   Genes: QQR14079_1 or QQR14814_1

23. N-ribosylnicotinamide ribohydrolase (rxn15165_c0), EC 3.2.2.1
   H2O + N-Ribosylnicotinamide => H+ + Nicotinamide + beta-D-Ribofuranose  (cytosol)
   Genes: QQR14079_1 or QQR14814_1

24. Xanthosine 5'-phosphate phosphohydrolase (rxn01961_c0), EC 3.1.3.5
   H2O + XMP => Phosphate + Xanthosine  (cytosol)
   Genes: QQR15034_1

25. Nicotinate D-ribonucleotide phosphohydrolase (rxn02400_c0), EC 3.1.3.5
   H2O + Nicotinate ribonucleotide => Phosphate + Nicotinate D-ribonucleoside  (cytosol)
   Genes: QQR15034_1

26. 5'-ribonucleotide phosphohydrolase (rxn05050_c0), EC 3.1.3.5
   H2O + 5'-Ribonucleotide => Phosphate + H+ + Ribonucleoside  (cytosol)
   Genes: QQR15034_1

27. 5'-nucleotidase (dIMP) (rxn09010_c0), EC 3.1.3.5
   H2O + dIMP => Phosphate + Deoxyinosine  (cytosol)
   Genes: QQR15034_1

Genes: QQR15034_1, QQR14079_1, QQR14814_1, QQR15487_1